Pathway: Biosynthesis of secondary metabolites - Candidatus Nanogingivalaceae bacterium JCVI_28_bin.11
KEGG pathway nbj01110
Organism: Candidatus Nanogingivalaceae bacterium JCVI_28_bin.11 (Prokaryotes > Bacteria > Bacteria incertae sedis > unclassified Nanogingivalaceae)
Projected from a reference pathway through KEGG orthologs, so not all of it need apply to this organism.
Only part of this genome's gene assignments is listed here.
Class: Pathway map

Reactions
L-Glutamate <=> L-Glutamyl-tRNA(Glu). tRNA(Glu) + L-Glutamate + ATP <=> L-Glutamyl-tRNA(Glu) + Diphosphate + AMP (R05578, EC 6.1.1.17). Catalysed by glutamyl-tRNA synthetase: gltX (HXK95_002335).
Carbamoyl phosphate <=> L-Citrulline. Carbamoyl phosphate + L-Ornithine <=> Orthophosphate + L-Citrulline (R01398, EC 2.1.3.3). Catalysed by ornithine carbamoyltransferase: argF (HXK95_003215).
D-Glucose 1-phosphate <=> dTDP-glucose. dTTP + D-Glucose 1-phosphate <=> Diphosphate + dTDP-glucose (R02328, EC 2.7.7.24). Catalysed by glucose-1-phosphate thymidylyltransferase: rfbA (HXK95_003260).
Pyruvate <=> Phosphoenolpyruvate. ATP + Pyruvate <=> ADP + Phosphoenolpyruvate (R00200, EC 2.7.1.40). Catalysed by pyruvate kinase: pyk (HXK95_002895).
Dimethylallyl diphosphate <=> tRNA containing 6-isopentenyladenosine. Dimethylallyl diphosphate + tRNA adenine <=> Diphosphate + tRNA containing 6-isopentenyladenosine (R01122, EC 2.5.1.75). Catalysed by tRNA dimethylallyltransferase: miaA (HXK95_000495).
3-Phospho-D-glycerate <=> 3-Phospho-D-glyceroyl phosphate. ATP + 3-Phospho-D-glycerate <=> ADP + 3-Phospho-D-glyceroyl phosphate (R01512, EC 2.7.2.3). Catalysed by phosphoglycerate kinase: pgk (HXK95_002670).
2-Phospho-D-glycerate <=> Phosphoenolpyruvate. 2-Phospho-D-glycerate <=> Phosphoenolpyruvate + H2O (R00658, EC 4.2.1.11). Catalysed by enolase 1/2/3: eno (HXK95_002380).
Ammonia <=> Carbamoyl phosphate. ATP + Ammonia + HCO3- <=> ADP + Carbamoyl phosphate + H2O (R00150, EC 2.7.2.2). Catalysed by carbamate kinase: arcC (HXK95_002890).
D-Glyceraldehyde 3-phosphate <=> Glycerone phosphate (R01015, EC 5.3.1.1). Catalysed by triosephosphate isomerase (TIM): tpiA (HXK95_002665).
D-Glyceraldehyde 3-phosphate <=> 3-Phospho-D-glyceroyl phosphate. D-Glyceraldehyde 3-phosphate + Orthophosphate + NAD+ <=> 3-Phospho-D-glyceroyl phosphate + NADH + H+ (R01061, EC 1.2.1.12). Catalysed by glyceraldehyde 3-phosphate dehydrogenase (phosphorylating): gap (HXK95_002235).
L-Arginine <=> L-Citrulline. L-Arginine + H2O <=> L-Citrulline + Ammonia (R00552, EC 3.5.3.6). Catalysed by arginine deiminase: arcA (HXK95_003220).
D-Glucose 6-phosphate <=> D-Glucose. ATP + D-Glucose <=> ADP + D-Glucose 6-phosphate (R00299, EC 2.7.1.2). Catalysed by glucokinase: HXK95_000630.
beta-D-Glucose <=> beta-D-Glucose 6-phosphate. ATP + beta-D-Glucose <=> ADP + beta-D-Glucose 6-phosphate (R01600, EC 2.7.1.2). Catalysed by glucokinase: HXK95_000630.
alpha-D-Glucose <=> alpha-D-Glucose 6-phosphate. ATP + alpha-D-Glucose <=> ADP + alpha-D-Glucose 6-phosphate (R01786, EC 2.7.1.2). Catalysed by glucokinase: HXK95_000630.
